# Cardiolipin Biosynthesis CL(i-14:0/a-13:0/a-15:0/a-25:0)[rac] (PW573441)

Organism: Bos taurus
Category: Metabolic
Propagated by homology from PW364193

## Reactions among these elements
1. Dihydroxyacetone phosphate + NADH => Glycerol 3-phosphate + NAD; enzyme: Glycerol-3-phosphate dehydrogenase [NAD(+)], cytoplasmic (GPD1)
2. Isotetradecanoyl-CoA + Glycerol 3-phosphate => Coenzyme A + LysoPA(i-14:0/0:0); enzyme: Glycerol-3-phosphate acyltransferase
3. LysoPA(i-14:0/0:0) + Anteisotridecanoyl-CoA => PA(i-14:0/a-13:0) + Coenzyme A; enzyme: 1-Acyl-sn-glycerol-3-phosphate acyltransferase epsilon
4. Cytidine triphosphate + PA(i-14:0/a-13:0) => Pyrophosphate + CDP-DG(i-14:0/a-13:0); enzyme: Phosphatidate cytidylyltransferase 2
5. CDP-DG(i-14:0/a-13:0) + Glycerol 3-phosphate => PGP(i-14:0/a-13:0) + Cytidine monophosphate; enzyme: CDP-diacylglycerol--glycerol-3-phosphate 3-phosphatidyltransferase, mitochondrial

## Proteins
Glycerol-3-phosphate dehydrogenase [NAD(+)], cytoplasmic (GPD1, Q5EA88); Glycerol-3-phosphate dehydrogenase [NAD(+)], cytoplasmic (GPD1, Q2HJE6); Phosphatidate cytidylyltransferase 2 (CDS2, A0JNC1); CDP-diacylglycerol--glycerol-3-phosphate 3-phosphatidyltransferase, mitochondrial (PGS1, Q2KJ28); Glycerol-3-phosphate acyltransferase; 1-Acyl-sn-glycerol-3-phosphate acyltransferase epsilon; Phosphatidylglycerophosphatase and protein-tyrosine phosphatase 1; Cardiolipin synthase

## Genes in the diagram
GPAM, AGPAT4, PTPMT1, CRLS1

## Metabolites
Anteisotridecanoyl-CoA; CDP-DG(a-15:0/a-25:0); CDP-DG(i-14:0/a-13:0); Coenzyme A; Cytidine monophosphate; Cytidine triphosphate; Dihydroxyacetone phosphate; Glycerol 3-phosphate; Hydrogen Ion; Isotetradecanoyl-CoA; LysoPA(i-14:0/0:0); NAD; NADH; PA(i-14:0/a-13:0); PG(16:0/16:0); PGP(i-14:0/a-13:0); Phosphate; Pyrophosphate; Water

## Description
Cardiolipin (CL) is an important component of the inner mitochondrial membrane where it constitutes about 20% of the total lipid composition. It is essential for the optimal function of numerous enzymes that are involved in mitochondrial energy metabolism (Wikipedia). Cardiolipin biosynthesis occurs mainly in the mitochondria, but there also exists an alternative synthesis route for CDP-diacylglycerol that takes place in the endoplasmic reticulum. This second route may supplement this pathway. All membrane-localized enzymes are coloured dark green in the image. First, dihydroxyacetone phosphate (or glycerone phosphate) from glycolysis is used by the cytosolic enzyme glycerol-3-phosphate dehydrogenase [NAD(+)] to synthesize sn-glycerol 3-phosphate. Second, the mitochondrial outer membrane enzyme glycerol-3-phosphate acyltransferase esterifies an acyl-group to the sn-1 position of sn-glycerol 3-phosphate to form 1-acyl-sn-glycerol 3-phosphate (lysophosphatidic acid or LPA). Third, the enzyme 1-acyl-sn-glycerol-3-phosphate acyltransferase converts LPA into phosphatidic acid (PA or 1,2-diacyl-sn-glycerol 3-phosphate) by esterifying an acyl-group to the sn-2 position of the glycerol backbone. PA is then transferred to the inner mitochondrial membrane to continue cardiolipin synthesis. Fourth, magnesium-dependent phosphatidate cytidylyltransferase catalyzes the conversion of PA into CDP-diacylglycerol. Fifth, CDP-diacylglycerol--glycerol-3-phosphate 3-phosphatidyltransferase synthesizes phosphatidylglycerophosphate (PGP). Sixth, phosphatidylglycerophosphatase and protein-tyrosine phosphatase dephosphorylates PGP to form phosphatidylglycerol (PG). Last, cardiolipin synthase catalyzes the synthesis of cardiolipin by transferring a phosphatidyl group from a second CDP-diacylglycerol to PG. It requires a divalent metal cation cofactor.